AGORA2 Proteus mirabilis WGLW6: Vitamin A metabolism
Organism: Proteus mirabilis WGLW6
4 reactions and 8 genes.
Reactions are grouped by the subsystem they have in other AGORA2 strains.

- NAD+ + All-trans-Retinol <=> H+ + NADH + All-trans-Retinal in the cytoplasm. Retinol Dehydrogenase (All-Trans) (EC 1.1.1.1, 1.1.1.105), encoded by HMPREF1311_RS07150 or HMPREF1311_RS02945 or WP_004247597.1 or WP_004249109.1 or WP_004245865.1.
- All-trans-Retinol <=> 11-cis-retinol in the cytoplasm. Retinol Isomerase (11-Cis) (EC 5.2.1.7), encoded by WP_004249716.1.
- Palmitoyl-CoA (n-C16:0CoA) + 11-cis-retinol <=> 11-Cis-Retinyl-Palmitate + CoA in the cytoplasm. Long-Chain-Alcohol O-Fatty-Acyltransferase (EC 2.3.1.75, 2.3.1.76, 2.3.1.135), encoded by HMPREF1311_RS08505 or WP_004248391.1.
- Acyl coenzyme A + All-trans-Retinol <=> Retinyl Ester + CoA + H+ in the cytoplasm. Acyl-CoA:retinol O-acyltransferase, encoded by HMPREF1311_RS08505 or WP_004248391.1.

Genes: HMPREF1311_RS08505, WP_004248391.1, HMPREF1311_RS07150, HMPREF1311_RS02945, WP_004247597.1, WP_004249109.1, WP_004245865.1, WP_004249716.1